1235829.3 (emmamglass/PATHGENN): Limonene and pinene degradation
Organism: Streptococcus pyogenes A20
5 reactions and 4 genes.
The model file names no subsystems; reactions are grouped by the subsystem or pathway that their identifiers have in BiGG, VMH, KEGG or MetaCyc, so a group may be only a fragment of its pathway.
The model names genes by KEGG entries, such as amyb:BKN51_26440. These are probably homologs, not this organism's own genes.

- O2 + (+)-Limonene + NADPH + H+ -> Limonene oxide + H2O + NADP in the cytosol. limonene,NADPH:oxygen oxidoreductase (EC 1.14.13.107), encoded by amyb:BKN51_26440.
- Limonene + NADH + O2 + H+ -> (4S)-Limonene-1,2-epoxide + H2O + NAD in the cytosol. (S)-limonene,NADH:oxygen oxidoreductase (EC 1.14.13.107), encoded by amyb:BKN51_26440.
- NADH + O2 + H+ + (+)-Limonene -> H2O + NAD + Limonene oxide in the cytosol. Limonene 1,2-Monooxygenase (EC 1.14.13.107), encoded by amyb:BKN51_26440.
- NADPH + O2 + H+ + Limonene -> H2O + NADP + (4S)-Limonene-1,2-epoxide in the cytosol. (S)-limonene,NADPH:oxygen oxidoreductase (EC 1.14.13.107), encoded by amyb:BKN51_26440.
- (4S,7R)-4-Isopropenyl-7-methyl-2-oxo-oxepanone + H2O -> (3S)-6-Hydroxy-3-isopropenyl-heptanoate + H+ in the cytosol. 4-isopropenyl-7-methyloxepan-2-one lactonohydrolase (EC 3.1.1.83), encoded by spz:M5005_Spy1069 or sequ:Q426_07040 or lmoi:VV02_08280.